A KEGG organism pathway
Organism: Oryzias melastigma (Indian medaka) (Eukaryotes > Animals > Fishes > other Teleostei) (part 13 of 13)
Genes are placed on KEGG's reference pathway by orthology. The organism may not use every step.

Further reactions:
* L-Allothreonine <=> Glycine. L-Allothreonine <=> Glycine + Acetaldehyde (R06171, EC 4.1.2.48). Catalysed by threonine aldolase: tha1.
* 20-HETE <=> Arachidonate. Arachidonate + [Reduced NADPH---hemoprotein reductase] + Oxygen <=> 20-HETE + [Oxidized NADPH---hemoprotein reductase] + H2O (R07041, EC 1.14.14.80). Catalysed by long-chain fatty acid omega-monooxygenase: cyp2u1 (112157396).
* 11H-14,15-EETA <=> 15(S)-HPETE. 15(S)-HPETE <=> 11H-14,15-EETA (R07043, EC 1.14.14.1). Catalysed by cytochrome P450 family 2 subfamily J: 112138317, 112150360, 112150361, 112150362, 118597890.
* 15(S)-HPETE <=> Arachidonate. Arachidonate + Oxygen <=> 15(S)-HPETE (R01593, EC 1.13.11.33). Catalysed by arachidonate 15-lipoxygenase (second type) / 8-lipoxygenase (S-type): 112137719, 112137720, 112138174, zgc:152891, 112141398, 112141399, 112141401, 112157166, 112157253.
* 15(S)-HPETE <=> (15S)-15-Hydroxy-5,8,11-cis-13-trans-eicosatetraenoate. 2 Glutathione + 15(S)-HPETE <=> Glutathione disulfide + (15S)-15-Hydroxy-5,8,11-cis-13-trans-eicosatetraenoate + H2O (R07035, EC 1.11.1.12). Catalysed by phospholipid-hydroperoxide glutathione peroxidase: 112147668, gpx4a.
* 15(S)-HPETE <=> 15H-11,12-EETA (R07042, EC 1.14.14.1). Catalysed by cytochrome P450 family 2 subfamily J: 112138317, 112150360, 112150361, 112150362, 118597890.
* 15H-11,12-EETA <=> 11,12,15-THETA. 15H-11,12-EETA + H2O <=> 11,12,15-THETA (R07044, EC 1.14.14.1). Catalysed by cytochrome P450 family 2 subfamily J: 112138317, 112150360, 112150361, 112150362, 118597890.
* 11H-14,15-EETA <=> 11,14,15-THETA. 11H-14,15-EETA + H2O <=> 11,14,15-THETA (R07045, EC 1.14.14.1). Catalysed by cytochrome P450 family 2 subfamily J: 112138317, 112150360, 112150361, 112150362, 118597890.
* 19(S)-HETE <=> Arachidonate. Arachidonate + [Reduced NADPH---hemoprotein reductase] + Oxygen <=> 19(S)-HETE + [Oxidized NADPH---hemoprotein reductase] + H2O (R07046, EC 1.14.14.1, 1.14.14.80). Catalysed by cytochrome P450 family 2 subfamily J: 112138317, 112150360, 112150361, 112150362, 118597890; long-chain fatty acid omega-monooxygenase: cyp2u1.
* 9(10)-EpOME <=> Linoleate. Linoleate + Oxygen + NADPH + H+ <=> 9(10)-EpOME + NADP+ + H2O (R07055, EC 1.14.14.1). Catalysed by cytochrome P450 family 2 subfamily J: 112138317, 112150360, 112150361, 112150362, 118597890; cytochrome P450 family 3 subfamily A: 112137328, 112137329, 112137330, 112139012, 112140211, 112161368, 112161722.
* 12(13)-EpOME <=> Linoleate. Linoleate + Oxygen + NADPH + H+ <=> 12(13)-EpOME + NADP+ + H2O (R07056, EC 1.14.14.1). Catalysed by cytochrome P450 family 2 subfamily J: 112138317, 112150360, 112150361, 112150362, 118597890; cytochrome P450 family 3 subfamily A: 112137328, 112137329, 112137330, 112139012, 112140211, 112161368, 112161722.
* 1-(1-Alkenyl)-sn-glycero-3-phosphoethanolamine <=> O-1-Alk-1-enyl-2-acyl-sn-glycero-3-phosphoethanolamine. O-1-Alk-1-enyl-2-acyl-sn-glycero-3-phosphoethanolamine + H2O <=> 1-(1-Alkenyl)-sn-glycero-3-phosphoethanolamine + Carboxylate (R07379, EC 3.1.1.4). Catalysed by secretory phospholipase A2: pla2g10, 112148339, pla2g1b, proca1, pla2g12a, 112157548, pla2g12b, 112163319; phospholipase B1, membrane-associated: plb1, si:dkey-177p2.18; cytosolic phospholipase A2: pla2g4ab; calcium-independent phospholipase A2: pla2g6; HRAS-like suppressor 3: 112138179, 112153756, plaat1l.
* 1-(1-Alkenyl)-sn-glycero-3-phosphoethanolamine <=> 1-(1-Alkenyl)-sn-glycerol. 1-(1-Alkenyl)-sn-glycero-3-phosphoethanolamine + H2O <=> 1-(1-Alkenyl)-sn-glycerol + Ethanolamine phosphate (R07380, EC 3.1.4.-). Catalysed by ectonucleotide pyrophosphatase/phosphodiesterase family member 6: enpp6 (112153787).
* 1-(1-Alkenyl)-sn-glycero-3-phosphoethanolamine <=> 1-(1-Alkenyl)-sn-glycero-3-phosphate. 1-(1-Alkenyl)-sn-glycero-3-phosphoethanolamine + H2O <=> 1-(1-Alkenyl)-sn-glycero-3-phosphate + Ethanolamine (R07388, EC 3.1.4.39). Catalysed by ectonucleotide pyrophosphatase/phosphodiesterase family member 2: enpp2 (112143549), enpp2l (112162600); lysophospholipase D: gdpd3a (112146100), gdpd1 (112149868).
* 4-Fluoromuconolactone <=> 2-Maleylacetate. 4-Fluoromuconolactone + H2O <=> 2-Maleylacetate + Hydrofluoric acid (R08121, EC 3.1.1.45). Catalysed by carboxymethylenebutenolidase: cmbl.
* 9-cis-Retinol <=> 9-cis-Retinal. 9-cis-Retinol + NAD+ <=> 9-cis-Retinal + NADH + H+ (R08382, EC 1.1.1.315). Catalysed by 11-cis-retinol dehydrogenase / 3alpha-hydroxysteroid dehydrogenase: rdh5.
* 9-cis-Retinal <=> 9-cis-Retinoic acid. 9-cis-Retinal + Oxygen + H2O <=> 9-cis-Retinoic acid + Hydrogen peroxide (R08384, EC 1.2.3.1). Catalysed by aldehyde oxidase: aox6.
* 9-cis-Retinal <=> 9-cis-Retinoic acid. 9-cis-Retinal + NAD+ + H2O <=> 9-cis-Retinoic acid + NADH + H+ (R08385, EC 1.2.1.36). Catalysed by retinal dehydrogenase: aldh1a3, aldh1a2.
* 9-cis-Retinol <=> 9-cis-Retinal. 9-cis-Retinol + NADP+ <=> 9-cis-Retinal + NADPH + H+ (R08383, EC 1.1.1.-). Catalysed by dehydrogenase/reductase SDR family member 4: dhrs4; retinol dehydrogenase 12: crdhl, rdh12, rdh12l, si:ch211-107o10.3.
* Allopregnanolone <=> 5alpha-Pregnane-3alpha,17alpha-diol-20-one. Allopregnanolone + [Reduced NADPH---hemoprotein reductase] + Oxygen <=> 5alpha-Pregnane-3alpha,17alpha-diol-20-one + [Oxidized NADPH---hemoprotein reductase] + H2O (R13213, EC 1.14.14.19). Catalysed by steroid 17alpha-monooxygenase / 17alpha-hydroxyprogesterone deacetylase: 112156384, cyp17a1.
* N-Acetyl-D-galactosamine <=> N-Acetyl-alpha-D-galactosamine 1-phosphate. N-Acetyl-D-galactosamine + ATP <=> N-Acetyl-alpha-D-galactosamine 1-phosphate + ADP (R08967, EC 2.7.1.157). Catalysed by N-acetylgalactosamine kinase: galk2 (112152155).
* Links Long-chain acyl-CoA and CoA. Long-chain acyl-CoA + H2O <=> Long-chain fatty acid + CoA (R09450, EC 3.1.2.2). Catalysed by acyl-coenzyme A thioesterase 1/2/4: 112138814, 112150914, 112158782, 112162957, 112162958, 112162959, 118599449; acyl-coenzyme A thioesterase THEM4: them4 (112143157); acyl-coenzyme A thioesterase 7: acot7; acyl-coenzyme A thioesterase MBLAC2: mblac2 (112148018).
* Prostaglandin F2alpha <=> Prostaglandin H2. Thioredoxin + Prostaglandin H2 <=> Thioredoxin disulfide + Prostaglandin F2alpha (R09506, EC 1.11.1.20). Catalysed by prostamide/prostaglandin F2alpha synthase: prxl2b (112145312).
* FADH2 <=> FAD. FAD + NADPH + H+ <=> FADH2 + NADP+ (R09520, EC 1.5.1.30). Catalysed by biliverdin reductase / flavin reductase: blvrb.
* Phosphatidylinositol-3,4,5-trisphosphate <=> 1-Phosphatidyl-1D-myo-inositol 3,4-bisphosphate. Phosphatidylinositol-3,4,5-trisphosphate + H2O <=> 1-Phosphatidyl-1D-myo-inositol 3,4-bisphosphate + Orthophosphate (R09827, EC 3.1.3.36, 3.1.3.86). Catalysed by inositol polyphosphate 5-phosphatase INPP5B/F: inpp5b, ocrl; phosphatidylinositol-3,4,5-trisphosphate 5-phosphatase 1: inpp5d (112150863); phosphatidylinositol-3,4,5-trisphosphate 5-phosphatase 2: inppl1b (112142636), inppl1a (112149409); inositol polyphosphate 5-phosphatase INPP5E: inpp5e; synaptojanin: synj1.
* Leukotriene C4 <=> Leukotriene D4. Leukotriene C4 + H2O <=> Leukotriene D4 + L-Glutamate (R09875, EC 3.4.19.14). Catalysed by gamma-glutamyltranspeptidase / glutathione hydrolase / leukotriene-C4 hydrolase: ggt1a, ggt5a, ggt1b, ggt5b, 118597871.
* 2,3-Epoxymenaquinone <=> Menaquinol. 2,3-Epoxymenaquinone + Gla protein + H2O <=> Menaquinol + Gla protein precursor + CO2 + Oxygen (R09991, EC 4.1.1.90). Catalysed by vitamin K-dependent gamma-carboxylase: ggcx.
* 2,3-Epoxymenaquinone <=> Menaquinone. 2,3-Epoxymenaquinone + Dithiothreitol <=> Menaquinone + Oxidized dithiothreitol + H2O (R09992, EC 1.17.4.4). Catalysed by vitamin-K-epoxide reductase (warfarin-sensitive): vkorc1l1, vkorc1.
* Linamarin <=> Acetone cyanohydrin. Linamarin + H2O <=> Acetone cyanohydrin + beta-D-Glucose (R10040, EC 3.2.1.21). Catalysed by beta-glucosidase: gba3.
* N-Acetylaspartylglutamate <=> N-Acetyl-L-aspartate. ATP + N-Acetyl-L-aspartate + L-Glutamate <=> ADP + Orthophosphate + N-Acetylaspartylglutamate (R10678, EC 6.3.2.41). Catalysed by beta-citrylglutamate/N-acetylaspartylglutamate synthase: rimkla.
* Very-long-chain (3R)-3-hydroxyacyl-CoA <=> Very-long-chain 3-oxoacyl-CoA. Very-long-chain (3R)-3-hydroxyacyl-CoA + NADP+ <=> Very-long-chain 3-oxoacyl-CoA + NADPH + H+ (R10826, EC 1.1.1.330). Catalysed by 17beta-estradiol 17-dehydrogenase / very-long-chain 3-oxoacyl-CoA reductase: hsd20b2, hsd17b12a, hsd17b12b.
* Very-long-chain (3R)-3-hydroxyacyl-CoA <=> Very-long-chain trans-2,3-dehydroacyl-CoA. Very-long-chain (3R)-3-hydroxyacyl-CoA <=> Very-long-chain trans-2,3-dehydroacyl-CoA + H2O (R10827, EC 4.2.1.134). Catalysed by very-long-chain (3R)-3-hydroxyacyl-CoA dehydratase: hacd1 (112151174), hacd3 (112152159), hacd2 (112155307), hacd4 (112155875), 112160247.
* 1-Phosphatidyl-1D-myo-inositol 3,5-bisphosphate <=> 1-Phosphatidyl-1D-myo-inositol 5-phosphate. 1-Phosphatidyl-1D-myo-inositol 3,5-bisphosphate + H2O <=> 1-Phosphatidyl-1D-myo-inositol 5-phosphate + Orthophosphate (R10928, EC 3.1.3.95). Catalysed by myotubularin: mtm1; myotubularin-related protein 1/2: mtmr2 (112142657), mtmr1a (112156032); myotubularin-related protein 3/4: mtmr4 (112142368), mtmr3 (112148859); myotubularin-related protein 6/7/8: mtmr6 (112151559), mtmr7a (112153330), mtmr7b (112157246); myotubularin-related protein 14: mtmr14 (112145144).
* 1-Phosphatidyl-1D-myo-inositol 5-phosphate <=> 1-Phosphatidyl-D-myo-inositol 4,5-bisphosphate. ATP + 1-Phosphatidyl-1D-myo-inositol 5-phosphate <=> ADP + 1-Phosphatidyl-D-myo-inositol 4,5-bisphosphate (R05803, EC 2.7.1.149). Catalysed by 1-phosphatidylinositol-5-phosphate 4-kinase: 112145456, pip4k2aa (112151182), 112156908, pip4k2ca (112159594).
* (S)-2-Aminobutanoate <=> 2-Oxobutanoate. (S)-2-Aminobutanoate + 2-Oxoglutarate <=> 2-Oxobutanoate + L-Glutamate (R10991, EC 2.6.1.42). Catalysed by branched-chain amino acid aminotransferase: bcat2.
* (S)-2-Aminobutanoate <=> 2-Oxobutanoate. L-Alanine + 2-Oxobutanoate <=> Pyruvate + (S)-2-Aminobutanoate (R10992, EC 2.6.1.44). Catalysed by alanine-glyoxylate transaminase / (R)-3-amino-2-methylpropionate-pyruvate transaminase: agxt2.
* (S)-2-Aminobutanoate <=> gamma-L-Glutamyl-L-2-aminobutyrate. ATP + L-Glutamate + (S)-2-Aminobutanoate <=> ADP + Orthophosphate + gamma-L-Glutamyl-L-2-aminobutyrate (R10993, EC 6.3.2.2). Catalysed by glutamate---cysteine ligase catalytic subunit: gclc; glutamate---cysteine ligase regulatory subunit: gclm.
* gamma-L-Glutamyl-L-2-aminobutyrate <=> Ophthalmate. ATP + gamma-L-Glutamyl-L-2-aminobutyrate + Glycine <=> ADP + Orthophosphate + Ophthalmate (R10994, EC 6.3.2.3). Catalysed by glutathione synthase: gss.
* 1-Phosphatidyl-1D-myo-inositol 3,5-bisphosphate <=> 1-Phosphatidyl-1D-myo-inositol 3-phosphate. 1-Phosphatidyl-1D-myo-inositol 3,5-bisphosphate + H2O <=> 1-Phosphatidyl-1D-myo-inositol 3-phosphate + Orthophosphate (R12124, EC 3.1.3.-). Catalysed by phosphatidylinositol 3,5-bisphosphate 5-phosphatase: fig4a (112157772).
* Polyprenol <=> Dolichol. Dolichol + NADP+ <=> Polyprenol + NADPH + H+ (R12299, EC 1.3.1.94). Catalysed by 3-oxo-5-alpha-steroid 4-dehydrogenase 3 / polyprenol reductase: srd5a3.
* Dolichol <=> Dolichyl phosphate. CTP + Dolichol <=> CDP + Dolichyl phosphate (R01018, EC 2.7.1.108). Catalysed by dolichol kinase: dolk (112163228).
* Dolichol <=> Dolichal. Dolichol + NADP+ <=> Dolichal + NADPH + H+ (R13403, EC 1.1.1.441). Catalysed by polyprenol dehydrogenase [NAD(P)H]: dhrsx (112140219), 112155022.
* Dolichal <=> ditrans,polycis-Polyprenal. Dolichal + NADP+ <=> ditrans,polycis-Polyprenal + NADPH + H+ (R13444, EC 1.3.1.94). Catalysed by 3-oxo-5-alpha-steroid 4-dehydrogenase 3 / polyprenol reductase: srd5a3.
* C22972 <=> C22966 + Hexadecanoic acid. C22972 + H2O <=> C22966 + Hexadecanoic acid (R12687, EC 3.-.-.-). Catalysed by GPI inositol-deacylase: pgap1.
* C22966 <=> C22967. C22966 + H2O <=> C22967 + Unsaturated fatty acid (R13395, EC 3.1.1.-). Catalysed by post-GPI attachment to proteins factor 3: pgap3.
* Daidzin <=> Daidzein. Daidzin + H2O <=> Daidzein + beta-D-Glucose (R13051, EC 3.2.1.21). Catalysed by beta-glucosidase: gba3.
* 5alpha-Pregnane-3,20-dione <=> 5alpha-Pregnan-17alpha-ol-3,20-dione. 5alpha-Pregnane-3,20-dione + [Reduced NADPH---hemoprotein reductase] + Oxygen <=> 5alpha-Pregnan-17alpha-ol-3,20-dione + [Oxidized NADPH---hemoprotein reductase] + H2O (R13212, EC 1.14.14.19). Catalysed by steroid 17alpha-monooxygenase / 17alpha-hydroxyprogesterone deacetylase: 112156384, cyp17a1.
* (GlcN)1 (Man)3 (EtN)2 (P)2 (protein)1 (Ino-P)1 <=> (GalNAc)1 (GlcN)1 (Man)3 (EtN)2 (P)2 (protein)1 (Ino-P)1. UDP-N-acetyl-D-galactosamine + G13046 <=> UDP + G13350 (R13390). Catalysed by post-GPI attachment to proteins factor 4: pgap4 (112157304).
* (GalNAc)1 (GlcN)1 (Man)3 (EtN)2 (P)2 (protein)1 (Ino-P)1 <=> (Gal)1 (GalNAc)1 (GlcN)1 (Man)3 (EtN)2 (P)2 (protein)1 (Ino-P)1. UDP-D-galactose + G13350 <=> UDP + G13351 (R13391, EC 2.4.1.62). Catalysed by ganglioside galactosyltransferase: b3galt4.
* Polyprenol <=> ditrans,polycis-Polyprenal. Polyprenol + NAD+ <=> ditrans,polycis-Polyprenal + NADH + H+ (R13402, EC 1.1.1.441). Catalysed by polyprenol dehydrogenase [NAD(P)H]: dhrsx, 112155022.
* 21-Deoxycortisol <=> 11beta-Hydroxyandrost-4-ene-3,17-dione. 21-Deoxycortisol + [Reduced NADPH---hemoprotein reductase] + Oxygen <=> 11beta-Hydroxyandrost-4-ene-3,17-dione + Acetate + [Oxidized NADPH---hemoprotein reductase] + H2O (R13460, EC 1.14.14.32). Catalysed by steroid 17alpha-monooxygenase / 17alpha-hydroxyprogesterone deacetylase: 112156384, cyp17a1.
* Acyl-[acyl-carrier protein] + Malonyl-[acyl-carrier protein] <=> 3-Oxoacyl-[acyl-carrier protein] + CO2 + Acyl-carrier protein (R02768, EC 2.3.1.179). Catalysed by 3-oxoacyl-[acyl-carrier-protein] synthase II: oxsm.

Other genes on the map:
* uqcrfs1 (112141911): cytochrome b-c1 complex subunit Rieske, mitochondrial [K00411; EC 7.1.1.8]
* 112152356: cytochrome b-c1 complex subunit Rieske, mitochondrial [K00411; EC 7.1.1.8]
* CYTB (13540119): ubiquinol-cytochrome c reductase cytochrome b subunit [K00412]
* cyc1 (112139984): ubiquinol-cytochrome c reductase cytochrome c1 subunit [K00413]
* uqcrc1 (112159278): cytochrome b-c1 complex subunit 1, mitochondrial isoform X1 [K00414]
* 112146881: cytochrome b-c1 complex subunit 2, mitochondrial [K00415]
* uqcrc2b (112154566): cytochrome b-c1 complex subunit 2, mitochondrial isoform X1 [K00415]
* uqcrh (112150534): cytochrome b-c1 complex subunit 6, mitochondrial [K00416]
* uqcrb (112160460): ubiquinol-cytochrome c reductase subunit 7 [K00417]
* uqcrq (112153162): ubiquinol-cytochrome c reductase subunit 8 [K00418]
* uqcr10 (112163265): ubiquinol-cytochrome c reductase subunit 9 [K00419]
* scd (112154371): acyl-CoA desaturase [K00507; EC 1.14.19.1]
* scdb (112161383): stearoyl-CoA desaturase b [K00507; EC 1.14.19.1]
* 112138523: galactosylgalactosylxylosylprotein 3-beta-glucuronosyltransferase 1-like isoform X2 [K00735; EC 2.4.1.135]
* b3gat1a (112149137): galactosylgalactosylxylosylprotein 3-beta-glucuronosyltransferase 1 isoform X1 [K00735; EC 2.4.1.135]
* 112138424: beta-galactoside alpha-2,6-sialyltransferase 2 [K00779; EC 2.4.3.1]
* st6gal2a (112154825): beta-galactoside alpha-2,6-sialyltransferase 2 [K00779; EC 2.4.3.1]
* glceb (112160751): D-glucuronyl C5-epimerase B [K01793; EC 5.1.3.17]
* ATP8 (13540111): F-type H+-transporting ATPase subunit 8 [K02125]
* ATP6 (13540112): F-type H+-transporting ATPase subunit a [K02126]
* atp5pb (112159344): F-type H+-transporting ATPase subunit b [K02127]
* atp5mc1 (112138213): F-type H+-transporting ATPase subunit c [K02128]
* atp5mc3a (112155070): F-type H+-transporting ATPase subunit c [K02128]
* 112161042: F-type H+-transporting ATPase subunit c [K02128]
* atp5mf (112145987): F-type H+-transporting ATPase subunit f [K02130]
* atp5pf (112160089): F-type H+-transporting ATPase subunit 6 [K02131]
* 112148325: F-type H+-transporting ATPase subunit alpha [K02132]
* atp5f1a (112163240): F-type H+-transporting ATPase subunit alpha [K02132]
* atp5f1b (112159973): ATP synthase subunit beta, mitochondrial [K02133; EC 7.1.2.2]
* atp5f1d (112136984): F-type H+-transporting ATPase subunit delta [K02134]
* 112162256: F-type H+-transporting ATPase subunit delta [K02134]
* atp5f1e (112158813): F-type H+-transporting ATPase subunit epsilon [K02135]
* atp5f1c (112158868): F-type H+-transporting ATPase subunit gamma [K02136]
* atp5po (112153605): F-type H+-transporting ATPase subunit O [K02137]
* atp5pd (112137250): F-type H+-transporting ATPase subunit d [K02138]
* atp5mg (112142642): F-type H+-transporting ATPase subunit g [K02140]
* atp6v1h (112147534): V-type H+-transporting ATPase subunit H [K02144]
* 112142898: V-type proton ATPase catalytic subunit A [K02145; EC 7.1.2.2]
* atp6v1ab (112151199): V-type proton ATPase catalytic subunit A [K02145; EC 7.1.2.2]
* atp6v0d1 (112140178): V-type H+-transporting ATPase subunit d [K02146]
* atp6v1b2a (112161558): V-type proton ATPase subunit B, kidney isoform [K02147]
* atp6v1b2b (112162925): V-type proton ATPase subunit B, brain isoform [K02147]
* atp6v1c1b (112137753): V-type H+-transporting ATPase subunit C [K02148]
* atp6v1c1a (112156654): V-type H+-transporting ATPase subunit C [K02148]
* atp6v1d (112157674): V-type H+-transporting ATPase subunit D [K02149]
* atp6v1e1a (112152541): V-type H+-transporting ATPase subunit E [K02150]
* atp6v1e1b (112158324): V-type H+-transporting ATPase subunit E [K02150]
* atp6v1f (112157089): V-type H+-transporting ATPase subunit F [K02151]
* atp6v1g1 (112162981): V-type H+-transporting ATPase subunit G [K02152]
* atp6v0e1 (112153398): V-type H+-transporting ATPase subunit e [K02153]
* atp6v0e2 (112157408): V-type H+-transporting ATPase subunit e [K02153]
* atp6v0a1a (112146940): V-type proton ATPase 116 kDa subunit a isoform X1 [K02154]
* atp6v0a2b (112148620): V-type proton ATPase 116 kDa subunit a [K02154]
* tcirg1b (112153297): V-type proton ATPase 116 kDa subunit a3 isoform X1 [K02154]
* atp6v0a1b (112162330): V-type proton ATPase 116 kDa subunit a1 isoform X1 [K02154]
* atp6v0a2a (112163216): V-type proton ATPase 116 kDa subunit a2 isoform X2 [K02154]
* atp6v0ca (112146101): V-type H+-transporting ATPase 16kDa proteolipid subunit [K02155]
* atp6v0cb (112154019): V-type H+-transporting ATPase 16kDa proteolipid subunit [K02155]
* COX1 (13540109): cytochrome c oxidase subunit I [K02256; EC 7.1.1.9]
* cox11 (112154270): cytochrome c oxidase assembly protein subunit 11 [K02258]
* 112138022: cytochrome c oxidase assembly protein subunit 17 [K02260]
* COX2 (13540110): cytochrome c oxidase subunit 2 [K02261]
* COX3 (13540113): cytochrome c oxidase subunit 3 [K02262]
* 112159453: cytochrome c oxidase subunit 4 isoform 2, mitochondrial isoform X1 [K02263]
* 112152838: cytochrome c oxidase subunit 5A, mitochondrial [K02264]
* 112161702: cytochrome c oxidase subunit 5b [K02265]
* zgc:86599 (112162931): cytochrome c oxidase subunit 5b [K02265]
* 112148792: cytochrome c oxidase subunit 6A, mitochondrial [K02266]
* 112141958: cytochrome c oxidase subunit 6c [K02268]
* 112143004: cytochrome c oxidase subunit 7b [K02271]
* 112149289: cytochrome c oxidase subunit 8A, mitochondrial-like [K02273]
* fuom (112162034): fucose mutarotase [K02431; EC 5.1.3.29]
* gnpda1 (112153801): glucosamine-6-phosphate isomerase 1 [K02564; EC 3.5.99.6]
* ndst1a (112153183): bifunctional heparan sulfate N-deacetylase/N-sulfotransferase 1 [K02576; EC 3.5.1.-, 2.8.2.8]
* 112138739: bifunctional heparan sulfate N-deacetylase/N-sulfotransferase 2 [K02577; EC 3.5.1.-, 2.8.2.8]
* ndst3 (112157074): bifunctional heparan sulfate N-deacetylase/N-sulfotransferase 4 isoform X1 [K02579; EC 3.5.1.-, 2.8.2.8]
* slc33a1 (112149162): acetyl-coenzyme A transporter 1 [K03372; EC 2.3.1.-]
* atp6v0b (112147574): V-type H+-transporting ATPase 21kDa proteolipid subunit [K03661]
* atp6ap1a (112144869): V-type H+-transporting ATPase S1 subunit [K03662]
* 112159430: V-type H+-transporting ATPase S1 subunit [K03662]
* ndufs4 (112148296): NADH dehydrogenase (ubiquinone) Fe-S protein 4 [K03937]
* ndufs5 (112159702): NADH dehydrogenase (ubiquinone) Fe-S protein 5 [K03938]
* ndufs6 (112136325): NADH dehydrogenase (ubiquinone) Fe-S protein 6 [K03939]
* ndufv3 (112155172): NADH dehydrogenase (ubiquinone) flavoprotein 3 [K03944]
* ndufa1 (112153404): NADH dehydrogenase (ubiquinone) 1 alpha subcomplex subunit 1 [K03945]
* ndufa2 (112136879): NADH dehydrogenase (ubiquinone) 1 alpha subcomplex subunit 2 [K03946]
* ndufa3 (112143198): NADH dehydrogenase (ubiquinone) 1 alpha subcomplex subunit 3 [K03947]
* 112145785: NADH dehydrogenase (ubiquinone) 1 alpha subcomplex subunit 4 [K03948]
* coxfa4a (112146627): NADH dehydrogenase (ubiquinone) 1 alpha subcomplex subunit 4 [K03948]
* 112154306: NADH dehydrogenase (ubiquinone) 1 alpha subcomplex subunit 4 [K03948]
* ndufa4l2a (112159730): NADH dehydrogenase (ubiquinone) 1 alpha subcomplex subunit 4 [K03948]
* ndufa5 (112140370): NADH dehydrogenase (ubiquinone) 1 alpha subcomplex subunit 5 [K03949]
* ndufa6 (112146928): NADH dehydrogenase (ubiquinone) 1 alpha subcomplex subunit 6 [K03950]
* ndufa7 (112150906): NADH dehydrogenase (ubiquinone) 1 alpha subcomplex subunit 7 [K03951]
* ndufa8 (112163182): NADH dehydrogenase (ubiquinone) 1 alpha subcomplex subunit 8 [K03952]
* ndufa9a (112151701): NADH dehydrogenase (ubiquinone) 1 alpha subcomplex subunit 9 [K03953]
* ndufa10 (112155471): NADH dehydrogenase (ubiquinone) 1 alpha subcomplex subunit 10 [K03954]
* ndufab1b (112145856): NADH dehydrogenase (ubiquinone) 1 alpha/beta subcomplex 1, acyl-carrier protein [K03955]
* ndufa11 (112136828): NADH dehydrogenase (ubiquinone) 1 alpha subcomplex subunit 11 [K03956]
* 118598150: NADH dehydrogenase (ubiquinone) 1 beta subcomplex subunit 1 [K03957]
* ndufb2 (112155856): NADH dehydrogenase (ubiquinone) 1 beta subcomplex subunit 2 [K03958]
* ndufb4 (112151232): NADH dehydrogenase (ubiquinone) 1 beta subcomplex subunit 4 [K03960]
* ndufb5 (112150432): NADH dehydrogenase (ubiquinone) 1 beta subcomplex subunit 5 [K03961]
* ndufb6 (112157550): NADH dehydrogenase (ubiquinone) 1 beta subcomplex subunit 6 [K03962]
* ndufb7 (112137598): NADH dehydrogenase (ubiquinone) 1 beta subcomplex subunit 7 [K03963]
* ndufb8 (112154690): NADH dehydrogenase (ubiquinone) 1 beta subcomplex subunit 8 [K03964]
* ndufb9 (112162583): NADH dehydrogenase (ubiquinone) 1 beta subcomplex subunit 9 [K03965]
* ndufb10 (112146508): NADH dehydrogenase (ubiquinone) 1 beta subcomplex subunit 10 [K03966]
* ndufc1 (112153799): NADH dehydrogenase (ubiquinone) 1 subunit C1 [K03967]
* ndufc2 (112149460): NADH dehydrogenase (ubiquinone) 1 subunit C2 [K03968]
* gpaa1 (112147458): GPI-anchor transamidase subunit GAA1 [K05289]
* pigk (112152348): GPI-anchor transamidase subunit K [K05290]
* pigs (112140712): GPI-anchor transamidase subunit S [K05291]
* pigt (112159693): GPI-anchor transamidase subunit T [K05292]
* pigu (112152001): GPI-anchor transamidase subunit U [K05293]
* 112138721: cytochrome c iso-1/iso-2 isoform X1 [K08738]
* 112154732: cytochrome c iso-1/iso-2 [K08738]
* b4galnt3b (112152134): beta-1,4-N-acetylgalactosaminyltransferase 3 [K09656; EC 2.4.1.244]
* b4galnt4a (112151753): N-acetyl-beta-glucosaminyl-glycoprotein 4-beta-N-acetylgalactosaminyltransferase 1 [K09657; EC 2.4.1.244]
* 112160794: carbohydrate 4-sulfotransferase 8 [K09672; EC 2.8.2.-]
* chst10 (112160139): carbohydrate 3-sulfotransferase 10 [K09674; EC 2.8.2.-]
* b3gat2 (112161511): galactosylgalactosylxylosylprotein 3-beta-glucuronosyltransferase 2 [K10157; EC 2.4.1.135]
* ndufb11 (112140876): NADH dehydrogenase (ubiquinone) 1 beta subcomplex subunit 11 [K11351]
* ndufa12 (112156196): NADH dehydrogenase (ubiquinone) 1 alpha subcomplex subunit 12 [K11352]
* ndufa13 (112147202): NADH dehydrogenase (ubiquinone) 1 alpha subcomplex subunit 13 [K11353]
* pdhx (112152819): dihydrolipoamide dehydrogenase-binding protein of pyruvate dehydrogenase complex [K13997]
* 112140843: 6-phosphofructo-2-kinase/fructose-2, 6-bisphosphatase [K19028; EC 2.7.1.105, 3.1.3.46]
* 112158943: 6-phosphofructo-2-kinase/fructose-2, 6-bisphosphatase isoform X2 [K19028; EC 2.7.1.105, 3.1.3.46]
* 112140316: 6-phosphofructo-2-kinase/fructose-2, 6-bisphosphatase 2 [K19029; EC 2.7.1.105, 3.1.3.46]
* 112144634: 6-phosphofructo-2-kinase/fructose-2, 6-bisphosphatase 2 [K19029; EC 2.7.1.105, 3.1.3.46]
* 112158773: 6-phosphofructo-2-kinase/fructose-2, 6-bisphosphatase 2 isoform X1 [K19029; EC 2.7.1.105, 3.1.3.46]
* pfkfb4b (112144680): 6-phosphofructo-2-kinase/fructose-2, 6-bisphosphatase 4 isoform X2 [K19030; EC 2.7.1.105, 3.1.3.46]
* 112145740: 6-phosphofructo-2-kinase/fructose-2, 6-bisphosphatase 4 isoform X1 [K19030; EC 2.7.1.105, 3.1.3.46]
* fahd2a (112148470): fumarylacetoacetate hydrolase domain-containing protein 2A [K29029; EC 5.3.2.2]

This pathway is Metabolic pathways - Oryzias melastigma (Indian medaka).
KEGG pathway oml01100

Modules complete in this genome:
* Steroid hormone biosynthesis, cholesterol => pregnenolone => progesterone (M00107)
* C21-Steroid hormone biosynthesis, progesterone => cortisol/cortisone (M00109)
* C19/C18-Steroid hormone biosynthesis, pregnenolone => androstenedione => estrone (M00110)
* Serine biosynthesis, glycerate-3P => serine (M00020)
* GABA (gamma-Aminobutyrate) shunt (M00027)
* Thyroid hormone biosynthesis, tyrosine => triiodothyronine/thyroxine (M00043)
* C10-C20 isoprenoid biosynthesis, non-plant eukaryotes (M00367)
* Urea cycle (M00029)
* Methionine degradation (M00035)
* Ubiquinone biosynthesis, eukaryotes, 4-hydroxybenzoate + polyprenyl-PP => ubiquinone (M00128)
* Pyrimidine degradation, uracil => beta-alanine, thymine => 3-aminoisobutanoate (M00046)
* De novo purine biosynthesis, PRPP + glutamine => IMP (M00048)
* Adenine ribonucleotide biosynthesis, IMP => ADP,ATP (M00049)
* Guanine ribonucleotide biosynthesis, IMP => GDP,GTP (M00050)
* Pyrimidine ribonucleotide biosynthesis, UMP => UDP/UTP,CDP/CTP (M00052)
* Inositol phosphate metabolism, PI=> PIP2 => Ins(1,4,5)P3 => Ins(1,3,4,5)P4 (M00130)
* Inositol phosphate metabolism, Ins(1,3,4,5)P4 => Ins(1,3,4)P3 => myo-inositol (M00131)
* Inositol phosphate metabolism, Ins(1,3,4)P3 => phytate (M00132)
* Polyamine biosynthesis, arginine => ornithine => putrescine (M00134)
* Lysine degradation, lysine => saccharopine => acetoacetyl-CoA (M00032)
* Deoxyribonucleotide biosynthesis, ADP/GDP/CDP/UDP => dATP/dGTP/dCTP/dUTP (M00053)
* Methionine salvage pathway (M00034)
* Leucine degradation, leucine => acetoacetate + acetyl-CoA (M00036)
* beta-Oxidation, acyl-CoA synthesis (M00086)
* GABA biosynthesis, eukaryotes, putrescine => GABA (M00135)
* Lactosylceramide biosynthesis (M00066)
* C1-unit interconversion, eukaryotes (M00141)
* NADH:ubiquinone oxidoreductase, mitochondria (M00142)
* N-glycan precursor biosynthesis (M00055)
* Glycosaminoglycan biosynthesis, linkage tetrasaccharide (M00057)
* Glycosaminoglycan biosynthesis, chondroitin sulfate backbone (M00058)
* Glycosaminoglycan biosynthesis, heparan sulfate backbone (M00059)
* Cysteine biosynthesis, homocysteine + serine => cysteine (M00338)
* Melatonin biosynthesis, animals, tryptophan => serotonin => melatonin (M00037)
* Tryptophan metabolism, tryptophan => kynurenine => 2-aminomuconate (M00038)
* Catecholamine biosynthesis, tyrosine => dopamine => noradrenaline => adrenaline (M00042)
* Tyrosine degradation, tyrosine => homogentisate (M00044)
* Histidine degradation, histidine => N-formiminoglutamate => glutamate (M00045)
* Creatine pathway (M00047)
* NADH dehydrogenase (ubiquinone) Fe-S protein/flavoprotein complex, mitochondria (M00143)
* NADH dehydrogenase (ubiquinone) 1 alpha subcomplex (M00146)
* Succinate dehydrogenase (ubiquinone) (M00148)
* Citrate cycle, first carbon oxidation, oxaloacetate => 2-oxoglutarate (M00010)
* Citrate cycle, second carbon oxidation, 2-oxoglutarate => oxaloacetate (M00011)
* Glycolysis, core module involving three-carbon compounds (M00002)
* Gluconeogenesis, oxaloacetate => fructose-6P (M00003)
* Pentose phosphate pathway (Pentose phosphate cycle) (M00004)
* PRPP biosynthesis, ribose-5P => PRPP (M00005)
* Pentose phosphate pathway, oxidative phase, glucose-6P => ribulose-5P (M00006)
* Glycolysis (Embden-Meyerhof pathway), glucose => pyruvate (M00001)
* Glutathione biosynthesis, glutamate => glutathione (M00118)
* Fatty acid elongation in endoplasmic reticulum (M00415)
* Pentose phosphate pathway, non-oxidative phase, fructose-6P => ribose-5P (M00007)
* Citrate cycle (TCA cycle, Krebs cycle) (M00009)
* Cholecalciferol biosynthesis (M00103)
* Glucuronate pathway (uronate pathway) (M00014)
* Proline biosynthesis, glutamate => proline (M00015)
* Coenzyme A biosynthesis, pantothenate => CoA (M00120)
* C5 isoprenoid biosynthesis, mevalonate pathway (M00095)
* Acylglycerol degradation (M00098)
* Sphingosine biosynthesis (M00099)
* Sphingosine degradation (M00100)
* Cholesterol biosynthesis, FPP => cholesterol (M00101)
* Propanoyl-CoA metabolism, propanoyl-CoA => succinyl-CoA (M00741)
* Purine degradation, xanthine => urea (M00546)
* Cytochrome bc1 complex respiratory unit (M00151)
* UDP-Glc biosynthesis, Glc => UDP-Glc (M00549)
* Betaine biosynthesis, choline => betaine (M00555)
* Glycine cleavage system (M00621)
* Galactose degradation, Leloir pathway, galactose => alpha-D-glucose-1P (M00632)
* UDP-Gal biosynthesis, Gal => UDP-Gal (M00554)
* Sulfoglycolipids biosynthesis, ceramide/1-alkyl-2-acylglycerol => sulfatide/seminolipid (M00067)
* Glycosphingolipid biosynthesis, ganglio series, LacCer => GT3 (M00069)
* Glycosphingolipid biosynthesis, lacto-series, LacCer => Lc4Cer (M00070)
* Glycosphingolipid biosynthesis, neolacto-series, LacCer => nLc4Cer (M00071)
* N-glycosylation by oligosaccharyltransferase (M00072)
* N-glycan precursor trimming (M00073)
* N-glycan biosynthesis, complex type (M00075)
* Dermatan sulfate degradation (M00076)
* Chondroitin sulfate degradation (M00077)
* V-type ATPase, eukaryotes (M00160)
* Heparan sulfate degradation (M00078)
* Keratan sulfate degradation (M00079)
* Fatty acid biosynthesis, initiation (M00082)
* Fatty acid biosynthesis, elongation (M00083)
* Pyruvate oxidation, pyruvate => acetyl-CoA (M00307)
* Fatty acid elongation in mitochondria (M00085)
* beta-Oxidation (M00087)
* Triacylglycerol biosynthesis (M00089)
* Phosphatidylcholine (PC) biosynthesis, choline => PC (M00090)
* Phosphatidylcholine (PC) biosynthesis, PE => PC (M00091)
* Phosphatidylethanolamine (PE) biosynthesis, ethanolamine => PE (M00092)
* Ceramide biosynthesis (M00094)
* beta-Oxidation, peroxisome, VLCFA (M00861)
* Heme biosynthesis, animals and fungi, glycine => heme (M00868)
* Tetrahydrobiopterin biosynthesis, GTP => BH4 (M00842)
* Arginine biosynthesis, ornithine => arginine (M00844)
* Glycogen degradation, glycogen => glucose-6P (M00855)
* Glycogen biosynthesis, glucose-1P => glycogen/starch (M00854)
* Lipoic acid biosynthesis, eukaryotes, octanoyl-ACP => dihydrolipoyl-H (M00882)
* Lipoic acid biosynthesis, animals and bacteria, octanoyl-ACP => dihydrolipoyl-H => dihydrolipoyl-E2 (M00883)
* Molybdenum cofactor biosynthesis, GTP => molybdenum cofactor (M00880)
* UDP-GlcNAc biosynthesis, eukaryotes, Fru-6P => UDP-GlcNAc (M00892)
* O-glycan biosynthesis, mannose type (core M3) (M00872)
* Pyrimidine deoxyribonucleotide biosynthesis, UDP => dTTP (M00938)
* Proline degradation, proline => glutamate (M00970)
* Proline metabolism (M00972)
* Guanine ribonucleotide degradation, GMP => Urate (M00959)
* CMP-Neu5Ac/Neu5Gc biosynthesis, animals, UDP-GlcNAc => CMP-Neu5Ac => CMP-Neu5Gc (M00955)
* Betaine metabolism, animals, betaine => glycine (M00974)
* Adenine ribonucleotide degradation, AMP => Urate (M00958)
* NAD biosynthesis, tryptophan => quinolinate => NAD (M00912)
* GDP-L-Fuc biosynthesis, GDP-Man => GDP-L-Fuc (M01016)
* GPI-anchor remodeling (M00983)
* UDP-GlcNAc biosynthesis, GlcNAc => UDP-GlcNAc (M01003)
* GDP-Man biosynthesis, Man => GDP-Man (M01015)
* GDP-L-Fuc biosynthesis, L-Fuc => GDP-L-Fuc (M01001)
* GDP-Man biosynthesis, Fru-6P => GDP-Man (M01000)
* C19-Steroid hormone biosynthesis, pregnenolone => testosterone => dihydrotestosterone (M00976)
